De Novo Triacylglycerol Biosynthesis TG(14:0/14:1(9Z)/20:0) (SMP0016387, PW017262)

Organism: Homo sapiens
Category: Metabolic

Summary
A triglyceride (TG, triacylglycerol, TAG, or triacylglyceride) is an ester derived from glycerol and three fatty acids. Triglycerides are the main constituents of body fat in humans and other animals, as well as vegetable fat. They are also present in the blood to enable the bidirectional transference of adipose fat and blood glucose from the liver, and are a major component of human skin oils. (Wikipedia) De novo biosynthesis of triglycerides is also known as the phosphatidic acid pathway, and it is mainly associated with the liver and adipose tissue. All membrane-localized enzymes are coloured dark green in the image. First, dihydroxyacetone phosphate (or glycerone phosphate) from glycolysis is used by the cytosolic enzyme glycerol-3-phosphate dehydrogenase [NAD(+)] to synthesize sn-glycerol 3-phosphate. Second, the mitochondrial outer membrane enzyme glycerol-3-phosphate acyltransferase esterifies an acyl-group to the sn-1 position of sn-glycerol 3-phosphate to form 1-acyl-sn-glycerol 3-phosphate (lysophosphatidic acid or LPA). The next three steps are localized to the endoplasmic reticulum membrane. The enzyme 1-acyl-sn-glycerol-3-phosphate acyltransferase converts LPA into phosphatidic acid (1,2-diacyl-sn-glycerol 3-phosphate) by esterifying an acyl-group to the sn-2 position of the glycerol backbone. Next, magnesium-dependent phosphatidate phosphatase catalyzes the conversion of phosphatidic acid into diacylglycerol. Last, the enzyme diacylglycerol O-acyltransferase synthesizes triacylglycerol from diacylglycerol and a fatty acyl-CoA.

Steps
1. NADH + Dihydroxyacetone phosphate + Hydrogen Ion => NAD + Glycerol 3-phosphate; catalyst: Glycerol-3-phosphate dehydrogenase [NAD(+)], cytoplasmic (GPD1)
2. Tetradecanoyl-CoA + Glycerol 3-phosphate => Coenzyme A + LPA(14:0/0:0); catalyst: Glycerol-3-phosphate acyltransferase 1, mitochondrial (GPAM)
3. LPA(14:0/0:0) + Myristoleoyl-CoA => Coenzyme A + PA(14:0/14:1(9Z)); catalyst: 1-acyl-sn-glycerol-3-phosphate acyltransferase alpha (AGPAT1)
4. PA(14:0/14:1(9Z)) + Water => DG(14:0/14:1(9Z)/0:0) + Phosphate; catalyst: Phosphatidate phosphatase LPIN1 (LPIN1)
5. Eicosanoyl-CoA + DG(14:0/14:1(9Z)/0:0) => Coenzyme A + TG(14:0/14:1(9Z)/20:0); catalyst: Diacylglycerol O-acyltransferase 1 (DGAT1)

Linked pathways
Glycolysis via Dihydroxyacetone phosphate

Proteins
Glycerol-3-phosphate acyltransferase 1, mitochondrial (GPAM, Q9HCL2); Glycerol-3-phosphate dehydrogenase [NAD(+)], cytoplasmic (GPD1, P21695); 1-acyl-sn-glycerol-3-phosphate acyltransferase alpha (AGPAT1, Q99943); Diacylglycerol O-acyltransferase 1 (DGAT1, O75907); Phosphatidate phosphatase LPIN1 (LPIN1, Q14693)

Metabolites
Coenzyme A; DG(14:0/14:1(9Z)/0:0); Dihydroxyacetone phosphate; Eicosanoyl-CoA; Glycerol 3-phosphate; Hydrogen Ion; LPA(14:0/0:0); Myristoleoyl-CoA; NAD; NADH; PA(14:0/14:1(9Z)); Phosphate; TG(14:0/14:1(9Z)/20:0); Tetradecanoyl-CoA; Water

References
PMID 18238778, PMID 21873652, PMID 16214399, PMID 8944226, PMID 24549054, PMID 7772607, PMID 14702039, PMID 17974005